One subsystem of Gut microbiome atlas model msp_0481, a genome-scale metabolic model of Ruminococcus sp. CAG:579 (metagenomic species pangenome msp_0481): 3 reactions.
The model file names no subsystems; reactions are grouped by the subsystem or pathway that their identifiers have in BiGG, VMH, KEGG or MetaCyc, so a group may be only a fragment of its pathway.

1. 3-Fumarylpyruvate acylhydrolase, EC 3.7.1.5
   H2O + 3-Fumarylpyruvate => Pyruvate + H+ + Fumarate  (cytosol)

2. 4-Hydroxyphenylacetate:CoA ligase (AMP-forming), EC 6.2.1.30, 6.2.1.-
   ATP + CoA + H+ + 4-Hydroxyphenylacetate => PPi + AMP + 4-Hydroxyphenylacetyl-CoA  (cytosol)

3. 3,4-Dihydroxyphenylethyleneglycol:NAD+ oxidoreductase, EC 1.1.1.1
   NADH + H+ + 3,4-Dihydroxymandelaldehyde => NAD + 3,4-Dihydroxyphenylethyleneglycol  (cytosol)

Subsystem: Tyrosine metabolism